# Cardiolipin Biosynthesis CL(20:5(5Z,8Z,11Z,14Z,17Z)/22:6(4Z,7Z,10Z,13Z,16Z,19Z)/18:0/20:3(11Z,14Z,17Z)) (SMP0344042)

Organism: Mus musculus
Category: Metabolite Pathway / Metabolic

## Summary
Cardiolipin (CL) is an important component of the inner mitochondrial membrane where it constitutes about 20% of the total lipid composition. It is essential for the optimal function of numerous enzymes that are involved in mitochondrial energy metabolism (Wikipedia). Cardiolipin biosynthesis occurs mainly in the mitochondria, but there also exists an alternative synthesis route for CDP-diacylglycerol that takes place in the endoplasmic reticulum. This second route may supplement this pathway. All membrane-localized enzymes are coloured dark green in the image. First, dihydroxyacetone phosphate (or glycerone phosphate) from glycolysis is used by the cytosolic enzyme glycerol-3-phosphate dehydrogenase [NAD(+)] to synthesize sn-glycerol 3-phosphate. Second, the mitochondrial outer membrane enzyme glycerol-3-phosphate acyltransferase esterifies an acyl-group to the sn-1 position of sn-glycerol 3-phosphate to form 1-acyl-sn-glycerol 3-phosphate (lysophosphatidic acid or LPA). Third, the enzyme 1-acyl-sn-glycerol-3-phosphate acyltransferase converts LPA into phosphatidic acid (PA or 1,2-diacyl-sn-glycerol 3-phosphate) by esterifying an acyl-group to the sn-2 position of the glycerol backbone. PA is then transferred to the inner mitochondrial membrane to continue cardiolipin synthesis. Fourth, magnesium-dependent phosphatidate cytidylyltransferase catalyzes the conversion of PA into CDP-diacylglycerol. Fifth, CDP-diacylglycerol--glycerol-3-phosphate 3-phosphatidyltransferase synthesizes phosphatidylglycerophosphate (PGP). Sixth, phosphatidylglycerophosphatase and protein-tyrosine phosphatase dephosphorylates PGP to form phosphatidylglycerol (PG). Last, cardiolipin synthase catalyzes the synthesis of cardiolipin by transferring a phosphatidyl group from a second CDP-diacylglycerol to PG. It requires a divalent metal cation cofactor.

## Reactions among these elements
1. Dihydroxyacetone phosphate + NADH => Glycerol 3-phosphate + NAD; catalyst: Glycerol-3-phosphate dehydrogenase [NAD(+)], cytoplasmic (Gpd1)
2. Eicosapentaenoyl-CoA + Glycerol 3-phosphate => Coenzyme A + LysoPA(20:5(5Z,8Z,11Z,14Z,17Z)/0:0); catalyst: Glycerol-3-phosphate acyltransferase (Gpam)
3. LysoPA(20:5(5Z,8Z,11Z,14Z,17Z)/0:0) + Docosahexaenoyl-CoA => Coenzyme A + PA(20:5(5Z,8Z,11Z,14Z,17Z)/22:6(4Z,7Z,10Z,13Z,16Z,19Z)); catalyst: 1-Acyl-sn-glycerol-3-phosphate acyltransferase epsilon

## Proteins
Glycerol-3-phosphate dehydrogenase [NAD(+)], cytoplasmic (Gpd1, P13707); Glycerol-3-phosphate dehydrogenase [NAD(+)], cytoplasmic (Gpd1, Q5DTS5); 1-Acyl-sn-glycerol-3-phosphate acyltransferase epsilon (Agpat5, Q9D1E8); 1-acyl-sn-glycerol-3-phosphate acyltransferase epsilon (Agpat5, Q8CGN6); Phosphatidate cytidylyltransferase 2 (Cds2, Q99L43); Phosphatidate cytidylyltransferase 2 (Cds2, Q6NSU1); CDP-diacylglycerol--glycerol-3-phosphate 3-phosphatidyltransferase, mitochondrial (Pgs1, Q8BHF7); CDP-diacylglycerol--glycerol-3-phosphate 3-phosphatidyltransferase, mitochondrial (Pgs1, Q8R4R7); Phosphatidylglycerophosphatase and protein-tyrosine phosphatase 1 (Ptpmt1, Q66GT5); Phosphatidylglycerophosphatase and protein-tyrosine phosphatase 1 (Ptpmt1, Q9D622); Glycerol-3-phosphate acyltransferase; Cardiolipin synthase

## Genes in the diagram
Gpam, Crls1

## Metabolites
Coenzyme A; Cytidine monophosphate; Cytidine triphosphate; Dihydroxyacetone phosphate; Docosahexaenoyl-CoA; Eicosapentaenoyl-CoA; Glycerol 3-phosphate; Hydrogen Ion; LysoPA(20:5(5Z,8Z,11Z,14Z,17Z)/0:0); NAD; NADH; PA(20:5(5Z,8Z,11Z,14Z,17Z)/22:6(4Z,7Z,10Z,13Z,16Z,19Z)); PG(16:0/16:0); Phosphate; Pyrophosphate; Water

## References
PMID 3027100, PMID 3755721, PMID 3015943, PMID 1721057, PMID 16682971, PMID 16141072